Organism: Saccharomyces cerevisiae
Category: Metabolite Pathway / Metabolic

Description
The biosynthesis of cardiolipin (CL) begins in the endoplasmic reticulum. Glycerone phosphate interacts with an NADPH resulting in the release of NADP and glycerol 3-phosphate. Glycerol 3-phosphate reacts with glycerol-3-phosphate O-acyltransferase resulting in the release of 1-acyl-sn-glycerol 3-phosphate (lysophosphatidic acid or LysoPA). The resulting compound reacts with an acyl-CoA via lysophosphatidate acyltransferase, resulting in the release of a phosphatidic acid (PA or 1,2-diacyl-sn-glycerol 3-phosphate). Phosphatidic acid is transported to the mitochondrial outer membrane. Once in, it gets transported into the mitochondrial inner membrane. The phosphatidic acid reacts with cytidine triphosphate through a phosphatidate cytidyltransferase resulting in the release of a CDP-diacylglycerol (CDP-DG). The resulting compound reacts with a glycerol 3-phosphate through a CDP-diacylglycerol-glycerol-3-phosphate 3-phosphatidyltransferase resulting in the release of cytidine monophosphate and phosphatidylglycerophosphate (PGP). PGP reacts with phosphatidylglycerophosphatase GEP4 resulting in the release of phosphatidylglycerol (PG). PG reacts with a CDP-DG through a cardiolipin synthase resulting in the release of CL and cytidine monophosphate. Cardiolipin remodelling begins with the removal of an acyl chain to form 1-monolysocardiolipin (1-MLCL) via the lipase Cld1p. This is followed by the enzyme Taz1p transferring an acyl chain from a phospholipid (e.g. phosphatidylcholine) to reform cardiolipin.

Steps
1. Hydrogen Ion + Glycerone phosphate + NADPH => NADP + Glycerol 3-phosphate
2. (2E)-Hexadecenoyl-CoA + Glycerol 3-phosphate => Coenzyme A + 1-palmitoylglycerol 3-phosphate; enzyme: Glycerol-3-phosphate O-acyltransferase (GPT2, SCT1)
3. Palmityl-CoA + 1-palmitoylglycerol 3-phosphate => Coenzyme A + PA(10:0/14:1(11Z)); enzyme: oleoyl-CoA: lysophosphatidate acyltransferase (LOA1, ALE1, TGL4, SLC1, TGL5)
4. Transport: PA(10:0/14:1(11Z)) [Endoplasmic Reticulum] => PA(10:0/14:1(11Z)) [Mitochondrial Outer Membrane]; transporter: ERMES COMPLEX (MMM1, MDM12, MDM10, MDM34)
5. Transport: PA(10:0/14:1(11Z)) [Mitochondrial Outer Membrane] => PA(10:0/14:1(11Z)) [Inner Membrane]; transporter: Ups1/Mdm35p heterodimer (UPS1, MDM35)
6. Cytidine triphosphate + Hydrogen Ion + PA(10:0/14:1(11Z)) => CDP-DG(10:0/14:1(11Z)) + Pyrophosphate; enzyme: Phosphatidate cytidylyltransferase (CDS1, TAM41); EC 2.7.7.41
7. CDP-DG(10:0/14:1(11Z)) + Glycerol 3-phosphate => Cytidine monophosphate + PGP(16:0/16:0) + Hydrogen Ion; enzyme: CDP-diacylglycerol--glycerol-3-phosphate 3-phosphatidyltransferase (PGS1); EC 2.7.8.5
8. Water + PGP(16:0/16:0) => PG(16:0/16:0) + Phosphate; enzyme: Phosphatidylglycerophosphatase GEP4, mitochondrial (GEP4); EC 3.1.3.27
9. PG(16:0/16:0) + CDP-DG(16:0/20:0) => Cytidine monophosphate + Hydrogen Ion + CL(10:0/14:1(11Z)/16:0/20:0); enzyme: Cardiolipin synthase (CMP-forming) (CRD1); EC 2.7.8.41
10. CL(10:0/14:1(11Z)/16:0/20:0) => CL(10:0/14:1(11Z)/16:0/20:0) (the change is not specified)
11. CL(10:0/14:1(11Z)/16:0/20:0) => 1-MLCL(0:0/16:0/16:0/16:0); enzyme: lipase Cldp1 (CENPK1137D_3078)
12. 1-MLCL(0:0/16:0/16:0/16:0) => 2-MLCL(16:0/16:0/16:0/0:0)
13. 2-MLCL(16:0/16:0/16:0/0:0) => 2-MLCL(16:0/16:0/16:0/0:0) (the change is not specified)
14. 2-MLCL(16:0/16:0/16:0/0:0) => CL(10:0/14:1(11Z)/16:0/20:0); enzyme: transacylase Taz1p (CENPK1137D_1833)

Proteins
Glycerol-3-phosphate O-acyltransferase 2 (GPT2, P36148); Glycerol-3-phosphate O-acyltransferase 1 (SCT1, P32784); acyl-CoA:lyso-phospholipid acyltransferase (ALE1, Q08548); Probable 1-acyl-sn-glycerol-3-phosphate acyltransferase (SLC1, P33333); Lipase 4 (TGL4, P36165); Lysophosphatidic acid:oleoyl-CoA acyltransferase 1 (LOA1, Q06508); Lipase 5 (TGL5, Q12043); CDP-diacylglycerol--glycerol-3-phosphate 3-phosphatidyltransferase (PGS1, P25578); Phosphatidate cytidylyltransferase, mitochondrial (TAM41, P53230); Phosphatidylglycerophosphatase GEP4, mitochondrial (GEP4, P38812); Protein UPS1, mitochondrial (UPS1, Q05776); Mitochondrial distribution and morphology protein 34 (MDM34, P53083); Phosphatidate cytidylyltransferase (CDS1, P38221); Mitochondrial distribution and morphology protein 35 (MDM35, O60200); Maintenance of mitochondrial morphology protein 1 (MMM1, P41800); Mitochondrial distribution and morphology protein 10 (MDM10, P18409); Mitochondrial distribution and morphology protein 12 (MDM12, Q92328); Cardiolipin synthase (CMP-forming) (CRD1, Q07560); lipase Cldp1 (CENPK1137D_3078, N1P9W4); transacylase Taz1p (CENPK1137D_1833, N1NWI7)

Metabolites
(2E)-Hexadecenoyl-CoA; 1-MLCL(0:0/16:0/16:0/16:0); 1-palmitoylglycerol 3-phosphate; 2-MLCL(16:0/16:0/16:0/0:0); CDP-DG(10:0/14:1(11Z)); CDP-DG(16:0/20:0); CL(10:0/14:1(11Z)/16:0/20:0); Coenzyme A; Cytidine monophosphate; Cytidine triphosphate; Glycerol 3-phosphate; Glycerone phosphate; Hydrogen Ion; NADP; NADPH; PA(10:0/14:1(11Z)); PG(16:0/16:0); PGP(16:0/16:0); Palmityl-CoA; Phosphate; Pyrophosphate; Water

References
PMID 8196651, PMID 7961476, PMID 15210723, PMID 7476212, PMID 8789261, PMID 9169874, PMID 11544256, PMID 8196765, PMID 24374639, PMID 7608137, PMID 1332308, PMID 8972579, PMID 8203164

Pathway: Cardiolipin Biosynthesis CL(10:0/14:1(11Z)/16:0/20:0) (SMP0003526, PW004324)